One subsystem of AGORA2 Pseudomonas putida BIRD 1, a genome-scale metabolic model of Pseudomonas putida BIRD 1, version 2.01: 60 reactions and 37 genes.
Reactions are grouped by the subsystem they have in other AGORA2 strains.

1. Adenylate Kinase, EC 2.7.4.3
   AMP + ATP ⇌ 2 ADP  (cytoplasm)
   Genes: 931281.3.4089_17.peg

2. adenylate kinase (Inorganic triphosphate), EC 2.7.4.3
   AMP + triphosphate(5-) ⇌ ADP + Diphosphate  (cytoplasm)
   Genes: PPUBIRD1_RS20515

3. Adentylate Kinase (GTP), EC 2.7.4.10, 2.7.4.4
   AMP + GTP ⇌ ADP + GDP  (cytoplasm)
   Genes: 931281.3.4089_17.peg

4. Adenylate Cyclase, EC 4.6.1.1
   ATP → 3,5-cyclic AMP(1-) + Diphosphate  (cytoplasm)
   Genes: PPUBIRD1_RS25310 or PPUBIRD1_RS25135 or PPUBIRD1_RS25135 or PPUBIRD1_RS25310

5. ADPribose Diphosphatase, EC 3.6.1.13
   ADPribose + H2O → AMP + 2 H+ + alpha-D-Ribose 5-phosphate  (cytoplasm)
   Genes: PPUBIRD1_RS23805

6. Adenylosuccinate Synthase, EC 6.3.4.4
   L-aspartate + GTP + IMP → N6-(1,2-Dicarboxyethyl)-AMP + GDP + 2 H+ + phosphate  (cytoplasm)
   Genes: 931281.3.4718.peg

7. AMP nucleosidase, EC 3.2.2.4
   AMP + H2O → Adenine + alpha-D-Ribose 5-phosphate  (cytoplasm)
   Genes: PPUBIRD1_RS23105

8. Purine-Nucleoside Phosphorylase (Adenosine), EC 2.4.2.1
   Adenosine + phosphate ⇌ Adenine + alpha-D-Ribose 1-phosphate  (cytoplasm)
   Genes: PPUBIRD1_RS24980

9. Purine-Nucleoside Phosphorylase (Xanthosine), EC 2.4.2.-, 2.4.2.1
   phosphate + xanthosine ⇌ alpha-D-Ribose 1-phosphate + Xanthine  (cytoplasm)
   Genes: PPUBIRD1_RS24980

10. Ap4A hydrolase, EC 3.6.1.41
   P(1),P(4)-bis(5-adenosyl) tetraphosphate(4-) + H2O → 2 ADP + 2 H+  (cytoplasm)
   Genes: PPUBIRD1_RS02165

11. 3, 5-Bisphosphate Nucleotidase, EC 3.1.3.7, 3.1.3.97
   H2O + adenosine 3,5-bismonophosphate(4-) → AMP + phosphate  (cytoplasm)
   Genes: PPUBIRD1_RS01440

12. Cytidylate Kinase (CMP), EC 2.7.4.14, 2.7.4.25
   ATP + CMP ⇌ ADP + CDP  (cytoplasm)
   Genes: PPUBIRD1_RS19485

13. adenylate kinase (CTP)
   AMP + CTP ⇌ ADP + CDP  (cytoplasm)
   Genes: 931281.3.4089_17.peg

14. Nucleoside-Diphosphate Kinase (ATP:CDP), EC 2.7.4.6
   ATP + CDP ⇌ ADP + CTP  (cytoplasm)
   Genes: PPUBIRD1_RS04585

15. dCTP deaminase, EC 3.5.4.13
   CTP + H2O + H+ → Ammonium + UTP  (cytoplasm)
   Genes: PPUBIRD1_RS05830

16. CTP Synthase (NH3), EC 6.3.4.2
   ATP + Ammonium + UTP → ADP + CTP + 2 H+ + phosphate  (cytoplasm)
   Genes: PPUBIRD1_RS20285

17. Nucleoside-Diphosphate Kinase (ATP:UDP), EC 2.7.4.6
   ATP + UDP ⇌ ADP + UTP  (cytoplasm)
   Genes: 931281.3.907_16.peg

18. Uridine triphosphate:AMP phosphotransferase, EC 2.7.4.10
   AMP + UTP ⇌ ADP + UDP  (cytoplasm)
   Genes: 931281.3.4089_17.peg

19. Ribonucleoside-Diphosphate Reductase (CDP), EC 1.17.4.1
   CDP + Reduced thioredoxin → dCDP + H2O + Oxidized thioredoxin  (cytoplasm)
   Genes: PPUBIRD1_RS06180 or PPUBIRD1_RS06185

20. adenylate kinase (dCTP)
   AMP + dCTP ⇌ ADP + dCDP  (cytoplasm)
   Genes: 931281.3.4089_17.peg

21. Cytidylate Kinase (dCMP), EC 2.7.4.13, 2.7.4.14, 2.7.4.25
   ATP + dCMP ⇌ ADP + dCDP  (cytoplasm)
   Genes: PPUBIRD1_RS19485

22. Nucleoside-Diphosphate Kinase (ATP:dCDP), EC 2.7.4.6
   ATP + dCDP ⇌ ADP + dCTP  (cytoplasm)
   Genes: PPUBIRD1_RS04585

23. dCTP deaminase, EC 3.5.4.13
   dCTP + H2O + H+ → dUTP + Ammonium  (cytoplasm)
   Genes: PPUBIRD1_RS05830

24. adenylate kinase (dUTP)
   AMP + dUTP ⇌ ADP + dUDP  (cytoplasm)
   Genes: 931281.3.4089_17.peg

25. Nucleoside-Diphosphate Kinase (ATP:dUDP), EC 2.7.4.6
   ATP + dUDP ⇌ ADP + dUTP  (cytoplasm)
   Genes: PPUBIRD1_RS04585

26. Deoxyguanylate Kinase (dGMP:ATP), EC 2.7.4.12, 2.7.4.13, 2.7.4.8
   ATP + dGMP ⇌ ADP + dGDP  (cytoplasm)
   Genes: PPUBIRD1_RS25665 or PPUBIRD1_RS07245

27. adenylate kinase (dGTP)
   AMP + dGTP ⇌ ADP + dGDP  (cytoplasm)
   Genes: 931281.3.4089_17.peg

28. Nucleoside-Diphosphate Kinase (ATP:dGDP), EC 2.7.4.6
   ATP + dGDP ⇌ ADP + dGTP  (cytoplasm)
   Genes: PPUBIRD1_RS04585

29. Deoxyuridine Phosphorylase, EC 2.4.2.1, 2.4.2.2, 2.4.2.3, 2.4.2.4
   Deoxyuridine + phosphate ⇌ 2-Deoxy-D-ribose 1-phosphate + uracil  (cytoplasm)
   Genes: PPUBIRD1_RS24980

30. IMP Dehydrogenase, EC 1.1.1.205
   H2O + IMP + NAD+ → H+ + NADH + Xanthosine 5-phosphate  (cytoplasm)
   Genes: 931281.3.1089_19.peg

31. GMP Synthase, EC 6.3.5.2
   ATP + L-glutamine + H2O + Xanthosine 5-phosphate → AMP + L-glutamate + GMP + 2 H+ + Diphosphate  (cytoplasm)
   Genes: 931281.3.1088_17.peg or 931281.3.237_17.peg

32. Guanylate Kinase (GMP:ATP), EC 2.7.4.8
   ATP + GMP ⇌ ADP + GDP  (cytoplasm)
   Genes: PPUBIRD1_RS25665 or PPUBIRD1_RS07245

33. guanylate kinase (GMPdATP), EC 2.7.4.8
   dATP + GMP ⇌ dADP + GDP  (cytoplasm)
   Genes: PPUBIRD1_RS25665 or PPUBIRD1_RS07245

34. adenylate kinase (dATP)
   AMP + dATP ⇌ ADP + dADP  (cytoplasm)
   Genes: 931281.3.4089_17.peg

35. Nucleoside-Diphosphate Kinase (ATP:dADP), EC 2.7.4.6
   ATP + dADP ⇌ ADP + dATP  (cytoplasm)
   Genes: PPUBIRD1_RS04585

36. ATP:AMP Phosphotransferase Ec:2.7.4.11
   ATP + dAMP(2-) ⇌ ADP + dADP  (cytoplasm)
   Genes: PPUBIRD1_RS20515

37. 5-Nucleotidase (GMP), EC 3.1.3.5
   GMP + H2O → Guanosine + phosphate  (cytoplasm)
   Genes: PPUBIRD1_RS15960 or PPUBIRD1_RS20960

38. Guanosine ribohydrolase, EC 3.2.2.1
   Guanosine + H2O → Guanine + D-ribose  (cytoplasm)
   Genes: PPUBIRD1_RS16300

39. 5-Nucleotidase (XMP), EC 3.1.3.5
   H2O + Xanthosine 5-phosphate → phosphate + xanthosine  (cytoplasm)
   Genes: PPUBIRD1_RS15960 or PPUBIRD1_RS20960

40. Xanthosine hydrolase, EC 3.2.2.8
   H2O + xanthosine → D-ribose + Xanthine  (cytoplasm)
   Genes: PPUBIRD1_RS16300

41. Inosine hydrolase, EC 3.2.2.8
   H2O + Inosine → Hypoxanthine + D-ribose  (cytoplasm)
   Genes: PPUBIRD1_RS16300

42. hypoxanthine dehydrogenase, EC 1.17.1.4
   H2O + Hypoxanthine + NAD+ → H+ + NADH + Xanthine  (cytoplasm)
   Genes: PPUBIRD1_RS12430 or PPUBIRD1_RS07935 or PPUBIRD1_RS07940 or PPUBIRD1_RS07940

43. Nucleoside-Diphosphate Kinase (ATP:GDP), EC 2.7.4.6
   ATP + GDP ⇌ ADP + GTP  (cytoplasm)
   Genes: PPUBIRD1_RS04585

44. 5-Nucleotidase (dAMP), EC 3.1.3.5, 3.1.3.89
   dAMP(2-) + H2O → 2-deoxyadenosine + phosphate  (cytoplasm)
   Genes: PPUBIRD1_RS15960 or PPUBIRD1_RS20960

45. Deoxyadenosine Deaminase, EC 3.5.4.4
   2-deoxyadenosine + H2O + H+ → Deoxyinosine + Ammonium  (cytoplasm)
   Genes: PPUBIRD1_RS03225

46. 5-Nucleotidase (AMP), EC 3.1.3.5
   AMP + H2O → Adenosine + phosphate  (cytoplasm)
   Genes: PPUBIRD1_RS20960 or PPUBIRD1_RS15960

47. 5-Nucleotidase (dGMP), EC 3.1.3.5, 3.1.3.89
   dGMP + H2O → Deoxyguanosine + phosphate  (cytoplasm)
   Genes: PPUBIRD1_RS15960 or PPUBIRD1_RS20960

48. guanosine-3,5-bis(diphosphate) 3-diphosphatase, EC 3.1.7.2
   H2O + Guanosine 3,5-bis(diphosphate) → GDP + Diphosphate  (cytoplasm)
   Genes: PPUBIRD1_RS16365 or PPUBIRD1_RS20065 or PPUBIRD1_RS25695

49. Ribonucleoside-Diphosphate Reductase (ADP), EC 1.17.4.1
   ADP + Reduced thioredoxin → dADP + H2O + Oxidized thioredoxin  (cytoplasm)
   Genes: PPUBIRD1_RS06180 or PPUBIRD1_RS06185

50. Ribonucleoside-Diphosphate Reductase (GDP), EC 1.17.4.1
   GDP + Reduced thioredoxin → dGDP + H2O + Oxidized thioredoxin  (cytoplasm)
   Genes: PPUBIRD1_RS06180 or PPUBIRD1_RS06185

51. Ribonucleoside-Diphosphate Reductase (UDP), EC 1.17.4.1
   Reduced thioredoxin + UDP → dUDP + H2O + Oxidized thioredoxin  (cytoplasm)
   Genes: PPUBIRD1_RS06180 or PPUBIRD1_RS06185

52. Sulfate Adenylyltransferase, EC 2.7.7.4
   ATP + H+ + sulfate → 5-adenylyl sulfate(2-) + Diphosphate  (cytoplasm)
   Genes: 931281.3.4291_9.peg or 931281.3.4292_10.peg

53. Adenylyl-Sulfate Kinase, EC 2.7.1.25
   5-adenylyl sulfate(2-) + ATP → ADP + H+ + Phosphoadenosine phosphosulfate  (cytoplasm)
   Genes: 931281.3.4291_9.peg

54. Thymidylate Synthase, EC 2.1.1.45
   dUMP + 5,10-Methylenetetrahydrofolate → 7,8-Dihydrofolate + dTMP  (cytoplasm)
   Genes: 931281.3.4978_20.peg

55. DTMP Kinase, EC 2.7.4.12, 2.7.4.13, 2.7.4.9
   ATP + dTMP → ADP + dTDP  (cytoplasm)
   Genes: PPUBIRD1_RS12250 or PPUBIRD1_RS18765

56. adenylate kinase (dTTP)
   AMP + dTTP ⇌ ADP + dTDP  (cytoplasm)
   Genes: 931281.3.4089_17.peg

57. Nucleoside-Diphosphate Kinase (ATP:dTDP), EC 2.7.4.6
   ATP + dTDP ⇌ ADP + dTTP  (cytoplasm)
   Genes: PPUBIRD1_RS04585

58. UMP Kinase, EC 2.7.4.14, 2.7.4.22, 2.7.4.4
   ATP + UMP ⇌ ADP + UDP  (cytoplasm)

59. ITPcytidine 5-phosphotransferase, EC 2.7.4.14
   Cytidine + ITP(3-) → CMP + H+ + IDP(3-)  (cytoplasm)
   Genes: PPUBIRD1_RS19485

60. Nucleoside-Diphosphate Kinase (ATP:IDP), EC 2.7.4.6
   ATP + IDP(3-) ⇌ ADP + ITP(3-)  (cytoplasm)
   Genes: PPUBIRD1_RS04585

Subsystem: Nucleotide interconversion